One subsystem of bin_003 (David-Lee86/min-com-choc), a genome-scale metabolic model of an organism or community that the file does not name: 4 reactions and 3 genes.

1. S-Adenosyl-L-methionine:8-amino-7-oxononanoate aminotransferase
   S-adenosyl-L-methionine + (8S)-8-amino-7-oxononanoate <=> S-adenosyl-4-methylsulfanyl-2-oxobutanoate + (7R,8S)-diaminononanoate  (cytosol)
   Genes: bin_003_contig10_99311_100603_+

2. 7,8-Diaminononanoate:carbon-dioxide cyclo-ligase
   (7R,8S)-diaminononanoate + CO2 + ATP => dethiobiotin + phosphate + ADP + 3 H+  (cytosol)
   Genes: (bin_003_contig10_96588_97058_-) or (bin_003_contig10_95636_96307_-)

3. RXN-17472
   S-adenosyl-L-methionine + a sulfurated + dethiobiotin + 2 a reduced [2Fe-2S] ferredoxin + H+ => an unsulfurated + 4,5-secobiotin + 5'-deoxyadenosine + L-methionine + 2 an oxidized [2Fe-2S] ferredoxin  (cytosol)

4. RXN-17473
   S-adenosyl-L-methionine + 4,5-secobiotin => biotin + 5'-deoxyadenosine + L-methionine + H+  (cytosol)

Subsystem: biotin biosynthesis from 8-amino-7-oxononanoate I